Valine, leucine and isoleucine degradation in Enterococcus faecalis (strain ATCC 47077 / OG1RF)
Subsystem of Path2Models BMID000000142649, a genome-scale metabolic model of Enterococcus faecalis (strain ATCC 47077 / OG1RF). It holds 18 reactions and 12 genes.
The model assigns no subsystems; reactions are grouped by the KEGG pathway of their KEGG reaction, so a group may be only a fragment of its pathway. Arrows are two-way because the pipeline did not curate directions.

- H(+) + CoA + (3S)-3-hydroxy-3-methylglutaryl-CoA(5-) <-> acetoacetyl-CoA(4-) + H2O + acetyl-CoA(4-) in the intracellular. acetyl-CoA:acetoacetyl-CoA C-acetyltransferase (thioester-hydrolysing, carboxymethyl-forming) (EC 2.3.3.10, 4.1.3.5), encoded by OG1RF_11151.
- 2 H(+) + 3-methyl-2-oxobutanoate + Thiamine diphosphate <-> CO(2) + 2-Methyl-1-hydroxypropyl-TPP in the intracellular. R07599 (EC 1.2.4.4), encoded by OG1RF_11371 or OG1RF_11372.
- H(+) + [Dihydrolipoyllysine-residue (2-methylpropanoyl)transferase] S-(2-methylpropanoyl)dihydrolipoyllysine + Thiamine diphosphate <-> 2-Methyl-1-hydroxypropyl-TPP + Enzyme N6-(lipoyl)lysine in the intracellular. R07600 (EC 1.2.4.4), encoded by OG1RF_11371 or OG1RF_11372.
- H(+) + NADH(2-) + Enzyme N6-(lipoyl)lysine <-> dihydrolipoylprotein + NAD(+) in the intracellular. enzyme N6-(dihydrolipoyl)lysine:NAD+ oxidoreductase (EC 1.8.1.4), encoded by OG1RF_11144 or OG1RF_11373 or OG1RF_11370 or OG1RF_11371 or OG1RF_11372 or OG1RF_11141 or OG1RF_11142 or OG1RF_11143.
- dihydrolipoylprotein + 2-methylbutanoyl-CoA <-> CoA + [Dihydrolipoyllysine-residue (2-methylpropanoyl)transferase] S-(2-methylbutanoyl)dihydrolipoyllysine in the intracellular. (S)-2-methylbutanoyl-CoA:enzyme N6-(dihydrolipoyl)lysine S-(2-methylbutanoyl)transferase (EC 2.3.1.168), encoded by OG1RF_11370 or OG1RF_11144 or OG1RF_11371 or OG1RF_11372 or OG1RF_11373.
- H(+) + [Dihydrolipoyllysine-residue (2-methylpropanoyl)transferase] S-(2-methylbutanoyl)dihydrolipoyllysine + Thiamine diphosphate <-> 2-Methyl-1-hydroxybutyl-TPP + Enzyme N6-(lipoyl)lysine in the intracellular. R07604 (EC 1.2.4.4), encoded by OG1RF_11371 or OG1RF_11372 or OG1RF_11144 or OG1RF_11370 or OG1RF_11373.
- 2 H(+) + (S)-3-methyl-2-oxovalerate + Thiamine diphosphate <-> CO(2) + 2-Methyl-1-hydroxybutyl-TPP in the intracellular. R07603 (EC 1.2.4.4), encoded by OG1RF_11371 or OG1RF_11372 or OG1RF_11144 or OG1RF_11370 or OG1RF_11373.
- CoA + NAD(+) + (S)-methylmalonate semialdehyde <-> NADH(2-) + CO(2) + propionyl-CoA(4-) in the intracellular. (S)-Methylmalonate semialdehyde:NAD+ oxidoreductase (CoA-propanoylating) (EC 1.2.1.27), encoded by OG1RF_11785.
- 2 H(+) + 4-methyl-2-oxopentanoate + Thiamine diphosphate <-> CO(2) + 3-Methyl-1-hydroxybutyl-TPP in the intracellular. R07601 (EC 1.2.4.4), encoded by OG1RF_11371 or OG1RF_11372.
- H(+) + [Dihydrolipoyllysine-residue (2-methylpropanoyl)transferase] S-(3-methylbutanoyl)dihydrolipoyllysine + Thiamine diphosphate <-> 3-Methyl-1-hydroxybutyl-TPP + Enzyme N6-(lipoyl)lysine in the intracellular. R07602 (EC 1.2.4.4), encoded by OG1RF_11371 or OG1RF_11372.
- H(+) + NADH(2-) + NH4(+) + 4-methyl-2-oxopentanoate <-> L-leucine zwitterion + H2O + NAD(+) in the intracellular. L-leucine:NAD+ oxidoreductase (deaminating) (EC 1.4.1.9), encoded by OG1RF_11504.
- 4-methyl-2-oxopentanoate + L-glutamate <-> L-leucine zwitterion + 2-oxoglutarate in the intracellular. L-Leucine:2-oxoglutarate aminotransferase (EC 2.6.1.42, 2.6.1.6, 2.6.1.67), encoded by OG1RF_11504.
- 3-methyl-2-oxobutanoate + L-glutamate <-> L-valine zwitterion + 2-oxoglutarate in the intracellular. L-Valine:2-oxoglutarate aminotransferase (EC 2.6.1.42, 2.6.1.6), encoded by OG1RF_11504 or OG1RF_11085.
- 2-oxoglutarate + L-isoleucine zwitterion <-> (S)-3-methyl-2-oxovalerate + L-glutamate in the intracellular. L-Isoleucine:2-oxoglutarate aminotransferase (EC 2.6.1.42, 2.6.1.67), encoded by OG1RF_11504.
- H2O + L-isoleucine zwitterion + dioxygen <-> NH4(+) + hydrogen peroxide + (S)-3-methyl-2-oxovalerate in the intracellular. L-Isoleucine:oxygen oxidoreductase (deaminating) (EC 1.4.3.2), encoded by OG1RF_11504.
- H(+) + NADH(2-) + NH4(+) + 3-methyl-2-oxobutanoate <-> L-valine zwitterion + H2O + NAD(+) in the intracellular. L-Valine:NAD+ oxidoreductase(deaminating) (EC 1.4.1.23, 1.4.1.9), encoded by OG1RF_11085 or OG1RF_11504.
- dihydrolipoylprotein + isobutyryl-CoA <-> CoA + [Dihydrolipoyllysine-residue (2-methylpropanoyl)transferase] S-(2-methylpropanoyl)dihydrolipoyllysine in the intracellular. 2-methylpropanoyl-CoA:enzyme N6-(dihydrolipoyl)lysine S-(2-methylpropanoyl)transferase (EC 2.3.1.168), encoded by OG1RF_11370.
- dihydrolipoylprotein + isovaleryl-CoA <-> CoA + [Dihydrolipoyllysine-residue (2-methylpropanoyl)transferase] S-(3-methylbutanoyl)dihydrolipoyllysine in the intracellular. 3-methylbutanoyl-CoA:enzyme N6-(dihydrolipoyl)lysine S-(3-methylbutanoyl)transferase (EC 2.3.1.168), encoded by OG1RF_11370.

Genes: OG1RF_11144, OG1RF_11373, OG1RF_11370, OG1RF_11371, OG1RF_11372, OG1RF_11141, OG1RF_11142, OG1RF_11143, OG1RF_11151, OG1RF_11504, OG1RF_11085, OG1RF_11785